Nucleotides in an organism or community that the file does not name
Subsystem of SRR9206179.asm1 (Gibbons-Lab/2021_microbiome_course_data), a genome-scale metabolic model of an organism or community that the file does not name. It holds 7 reactions and 7 genes.
The model file names no subsystems; reactions are grouped by the subsystem or pathway that their identifiers have in BiGG, VMH, KEGG or MetaCyc, so a group may be only a fragment of its pathway.

reaction | equation | compartment | EC | gene rule | PMID
ADKd: Adenylate kinase (d form) | DAMP + DATP <-> 2 DADP | cytosol | - | k141_6_111 | -
BPNT2: 3'-Phospho-5'-adenylyl sulfate 3'-phosphohydrolase | H2O + 3'-Phosphoadenylyl sulfate -> Adenosine 5'-phosphosulfate + Phosphate | cytosol | 3.1.3.7 | k141_5_13 | -
CPK1: Adenylate kinase | CMP + CTP <-> 2 CDP | cytosol | - | k141_6_111 | -
CYTK2_1: Adenylate kinase | CTP + DCMP <-> CDP + DCDP | cytosol | - | k141_6_111 | -
NDP8: Nucleoside-diphosphatase (dUDP) | DUDP + H2O -> DUMP + H+ + Phosphate | cytosol | 3.6.1.23 | k141_28_10 | -
NDPK10: Nucleoside-diphosphate kinase (ATP dIDP) | ATP + DIDP; 2'-deoxyinosine-5'-diphosphate(3-) <-> ADP + DITP(4-) | cytosol | 2.7.4.6 | k141_38_91 or k141_6_111 | -
SADT: Sulfate adenylyltransferase | ATP + H+ + Sulfate -> Adenosine 5'-phosphosulfate + Diphosphate | cytosol | 2.7.7.4 | k141_5_15 or (k141_5_16 and k141_5_17) | -